csv_conversion (SystemsBioinformatics/cbmpy): Reactions with no subsystem
Organism: an organism or community that the file does not name
138 reactions.

reaction | equation | compartment | EC | gene rule | PMID
sorbitol-6-phosphatase | H2O + D-Sorbitol 6-phosphate → Phosphate + D-Sorbitol | cytosol | - | - | -
CPS synthase complex, LLA specific | DTDP 6 deoxy L mannose + 4 H2O + 2 UDPglucose + UDPgalactose ⇌ Polysaccharide units Lactis specific + DTDP C10H13N2O11P2 + 5 H+ + 2 UDP C9H11N2O12P2 + UMP C9H11N2O9P | cytosol | - | - | -
biomass equation LLA specific | 0.0064 Polysaccharide units Lactis specific + 0.00074 DNA composition lactis specific + 0.00015 Lipoteichoic acid n16 with 0 38 ala and 062 gal + 0.119 PG + 0.00329 RNA biosynthesis lactis + 60 ATP C10H12N5O13P3 + 0.000138 Cardiolipin lactis specific + 0.0002 CoA + 9.6e-05 Diglucosyl 1 2 diacylglycerol + 60 H2O + 1.3e-05 1 lysyl phosphatidyl glycerol lactis specific + 1.3e-05 Monoglucosyl 1 2 diacylglycerol + 0.002 NAD+ + 6.1e-05 Phospatidylglycerol Lactis specific + 0.004201 prot_LLA + 1e-05 5,6,7,8-Tetrahydrofolate + 1e-05 Thiamine diphosphate + 0.0002 Undecaprenyl diphosphate → 60 ADP C10H12N5O10P2 + 60 H+ + 60 Phosphate | cytosol | - | - | -
3-dehydroquinate dehydratase | 3-Dehydroquinate ⇌ 3-Dehydroshikimate + H2O | cytosol | - | - | -
shikimate dehdrogenase | 3-Dehydroshikimate + H+ + NADPH ⇌ NADP+ + Shikimate | cytosol | - | - | -
cystathionine g-lyase | cyn + H2O → tcys + Ammonium + Pyruvate | cytosol | - | - | -
Thiocysteine degradation | tcys + 2 H+ → L-Cysteine + Hydrogen sulfide | cytosol | - | - | -
MoaD:cysteine sulfur transferase | MCOOH + ATP C10H12N5O13P3 + L-Cysteine + H2O → MCOSH + AMP C10H12N5O7P + Diphosphate + L-Serine | cytosol | - | - | -
glycine hydroxymethyltransferase | L-Serine + 5,6,7,8-Tetrahydrofolate ⇌ Glycine + H2O + 5,10-Methylenetetrahydrofolate | cytosol | - | - | -
O-acetylhomoserine lysase (L-cysteine) | O Acetyl L homoserine C6H11NO4 + L-Cysteine → Acetate + cysth_L + H+ | cytosol | - | - | -
O-Acetyl-L-homoserine acetate-lyase (adding methanethiol) | O Acetyl L homoserine C6H11NO4 + Hydrogen sulfide ⇌ Acetate + H+ + L-Homocysteine | cytosol | - | - | -
cysteine synthase | O-Acetyl-L-serine + Hydrogen sulfide → Acetate + L-Cysteine + H+ | cytosol | - | - | -
3-methylbutanol dehydrogenase | 3 methylbutanal + H+ + NADH ⇌ 3mbol + NAD+ | cytosol | - | - | -
beta-glucosidase (cellobiose) | Cellobiose + H2O → 2 D-Glucose | extracellular space | - | - | -
aryl-alcohol dehydrogenase | H+ + NADH + Phenylacetaldehyde ⇌ NAD+ + Phenylethyl alcohol | cytosol | - | - | -
imidazole dehydrogenase | H+ + Imidazolepyruvate + NADH ⇌ imlac + NAD+ | cytosol | - | - | -
formimidoyltetrahydrofolate cyclodeaminase | 5fithf ⇌ 5,10-Methenyltetrahydrofolate + NH4 | cytosol | - | - | -
phosphoribosylglycinamide formyltransferase (metthf) | 5,10-Methenyltetrahydrofolate + H2O + N1-(5-Phospho-D-ribosyl)glycinamide → N2-Formyl-N1-(5-phospho-D-ribosyl)glycinamide + 2 H+ + 5,6,7,8-Tetrahydrofolate | cytosol | - | - | -
glutamate formimidoyltransferase | 5fithf + L-Glutamate ⇌ 5,6,7,8-Tetrahydrofolate + figlu + H+ | cytosol | - | - | -
N-Formimino-L-glutamate formiminohydrolase | figlu + H2O ⇌ L-Glutamate + formamide + H+ | cytosol | - | - | -
Formamide amidohydrolase | formamide + H2O ⇌ Formate + NH4 | cytosol | - | - | -
aspartate transaminase | 2-Oxoglutarate + L-Phenylalanine ⇌ L-Glutamate + Phenylpyruvate | cytosol | - | - | -
aspartate transaminase | 2-Oxoglutarate + L-Tyrosine ⇌ 3-(4-Hydroxyphenyl)pyruvate + L-Glutamate | cytosol | - | - | -
hydroxyphenylpyruvate reductase | 3-(4-Hydroxyphenyl)pyruvate + H+ + NADH ⇌ 34hplac + NAD+ | cytosol | - | - | -
glutamyl-tRNA(Gln):L-glutamine amido-ligase (ADP-forming) | ATP C10H12N5O13P3 + L-Glutamine + L-Glutamyl-tRNA(Glu) + H2O ⇌ ADP C10H12N5O10P2 + L-Glutaminyl-tRNA(Gln) + L-Glutamate + H+ + Phosphate | cytosol | - | - | -
protein synthesis_LLA for lactis | 0.086 L-Alanyl-tRNA(Ala) + 0.041 L-Arginyl-tRNA(Arg) + 0.059 L-Asparaginyl-tRNA(Asn) + 0.031 L-Aspartyl-tRNA(Asp) + 0.306 ATP C10H12N5O13P3 + 0.034 L-Cysteinyl-tRNA(Cys) + 0.064 L-Glutaminyl-tRNA(Gln) + 0.036 L-Glutamyl-tRNA(Glu) + 0.092 Glycyl-tRNA(Gly) + 2 GTP C10H12N5O14P3 + 2.306 H2O + 0.015 L-Histidyl-tRNA(His) + 0.061 L-Isoleucyl-tRNA(Ile) + 0.087 L-Leucyl-tRNA(Leu) + 0.072 L-Lysine-tRNA (Lys) + 0.025 L-Methionyl-tRNA (Met) + 0.038 L-Phenylalanyl-tRNA(Phe) + 0.035 L-Prolyl-tRNA(Pro) + 0.051 L-Seryl-tRNA(Ser) + 0.056 L-Threonyl-tRNA(Thr) + 0.017 L-Tryptophanyl-tRNA(Trp) + 0.027 L-Tyrosyl-tRNA(Tyr) + 0.072 L-Valyl-tRNA(Val) → 0.306 ADP C10H12N5O10P2 + 2 GDP C10H12N5O11P2 + 2.306 H+ + 2.306 Phosphate + 0.001 prot_LLA + 0.086 TRNA(Ala) + 0.041 TRNA(Arg) + 0.059 TRNA Asn C10H17O10PR2 + 0.031 TRNA(Asp) + 0.034 TRNA(Cys) + 0.064 TRNA(Gln) + 0.036 TRNA (Glu) + 0.092 TRNA(Gly) + 0.015 TRNA(His) + 0.061 TRNA(Ile) + 0.087 TRNA(Leu) + 0.072 TRNA(Lys) + 0.025 TRNA(Met) + 0.038 TRNA(Phe) + 0.035 TRNA(Pro) + 0.051 TRNA(Ser) + 0.056 TRNA(Thr) + 0.017 TRNA(Trp) + 0.027 TRNA(Tyr) + 0.072 TRNA(Val) | cytosol | - | - | -
Glutamyl-tRNAgln synthetase | ATP C10H12N5O13P3 + L-Glutamate + TRNA(Gln) → AMP C10H12N5O7P + Glutamine tRNA charged with glutamate + H+ + Diphosphate | cytosol | - | - | -
Glutaminyl-tRNA synthetase | ATP C10H12N5O13P3 + Glutamine tRNA charged with glutamate + Ammonium → AMP C10H12N5O7P + L-Glutaminyl-tRNA(Gln) + H+ + Diphosphate | cytosol | - | - | -
aspartate transaminase | 2-Oxoglutarate + L-Aspartate ⇌ L-Glutamate + Oxaloacetate | cytosol | - | - | -
dihydrofolate reductase | Folate + 2 H+ + NADPH ⇌ NADP+ + 5,6,7,8-Tetrahydrofolate | cytosol | - | - | -
glutamate formimidoyltransferase | 5,6,7,8-Tetrahydrofolate + fglu → 5 Formyltetrahydrofolate + L-Glutamate + H+ | cytosol | - | - | -
phosphoribosylglycinamide formyltransferase | 5,10-Methenyltetrahydrofolate + H2O + N1-(5-Phospho-D-ribosyl)glycinamide → N2-Formyl-N1-(5-phospho-D-ribosyl)glycinamide + 2 H+ + 5,6,7,8-Tetrahydrofolate | cytosol | - | - | -
adenylosuccinate lyase | (S)-2-[5-Amino-1-(5-phospho-D-ribosyl)imidazole-4-carboxamido]succinate → 5-Amino-1-(5-Phospho-D-ribosyl)imidazole-4-carboxamide + Fumarate | cytosol | - | - | -
succinate dehydrogenase (menaquinone 7) | Menaquinone 7 C46H64O2 + Succinate ⇌ Fumarate + Menaquinol 7 C46H66O2 | cytosol | - | - | -
adenylosuccinate lyase | N6-(1,2-Dicarboxyethyl)-AMP → AMP C10H12N5O7P + Fumarate | cytosol | - | - | -
2-methylpropanol dehydrogenase | 2mpal + H+ + NADH ⇌ 2mpol + NAD+ | cytosol | - | - | -
nicotinamidase, reversible | H2O + Nicotinamide ⇌ Nicotinate + Ammonium | cytosol | - | - | -
peptidoglycan glycosyltransferase | Undecaprenyl-diphospho-N-acetylmuramoyl-(N-acetylglucosamine)-L-alanyl-D-glutamyl-L-lysyl-D-alanyl-D-alanine → PG + Undecaprenyl diphosphate | cytosol | - | - | -
D-alanine-D-lactate ligase (reversible) | D-Alanine + ATP C10H12N5O13P3 + D-Lactate ⇌ ADP C10H12N5O10P2 + alalac + Phosphate | cytosol | - | - | -
acyl-carrier protein synthase | Apoprotein + CoA → Acyl carrier Protein + H+ + Adenosine 3',5'-bisphosphate | cytosol | - | - | -
Malonyl-CoA:[acyl-carrier-protein] S-malonyltransferase | Acyl carrier Protein + Malonyl CoA C24H33N7O19P3S → CoA + Malonyl acyl carrier protein | cytosol | - | - | -
Hexadecanoyl-[acyl-carrier-protein]:malonyl-[acyl-carrier-protein]  C-acyltransferase | H+ + Hexadecanoyl acyl carrier protein + Malonyl acyl carrier protein → 3 Oxooctadecanoyl acp + Acyl carrier Protein + CO2 | cytosol | - | - | -
(3R)-3-Hydroxyoctadecanoyl-[acyl-carrier-protein]:NADP+ oxidoreductase | 3 Oxooctadecanoyl acp + H+ + NADPH → 3R 3 Hydroxyoctadecanoyl acyl carrier protein + NADP+ | cytosol | - | - | -
(3R)-3-Hydroxyoctadecanoyl-[acyl-carrier-protein] hydro-lyase | 3R 3 Hydroxyoctadecanoyl acyl carrier protein → Trans Octadec 2 enoyl acyl carrier protein + H2O | cytosol | - | - | -
Octadecanoyl-[acyl-carrier protein]:malonyl-CoA  C-acyltransferase | Trans Octadec 2 enoyl acyl carrier protein + H+ + NADH → NAD+ + Octadecanoyl acyl carrier protein | cytosol | - | - | -
glycerol 3-phosphate acyltransferase (Lactis specific) | 0.03 Cis Hexadec 2 enoyl acyl carrier protein + 0.44 Cis Octadec 2 enoyl acyl carrier protein + 0.005 Cis Tetradec 2 enoyl acyl carrier protein + 0.13 Cyclopropanoyl octadecanoyl acyl carrier protein + Glycerol 3-phosphate + 0.295 Hexadecanoyl acyl carrier protein + 0.01 Octadecanoyl acyl carrier protein + 0.09 Tetradecanoyl acyl carrier protein → Acyl carrier Protein + 0.01 1 Acyl sn glycerol 3 phosphate lactis specific | cytosol | - | - | -
1-Acyl-glycerol-3-phosphate acyltransferase (lactis specific specific) | 0.03 Cis Hexadec 2 enoyl acyl carrier protein + 0.44 Cis Octadec 2 enoyl acyl carrier protein + 0.005 Cis Tetradec 2 enoyl acyl carrier protein + 0.01 1 Acyl sn glycerol 3 phosphate lactis specific + 0.13 Cyclopropanoyl octadecanoyl acyl carrier protein + 0.295 Hexadecanoyl acyl carrier protein + 0.01 Octadecanoyl acyl carrier protein + 0.09 Tetradecanoyl acyl carrier protein → Acyl carrier Protein + 0.01 Phosphatidic acid Lactis specific | cytosol | - | - | -
phosphatidic acid phosphatase | H2O + 0.01 Phosphatidic acid Lactis specific → 0.01 1 2 diacylglycerol lactis specific + Phosphate | cytosol | - | - | -
Diacylglycerol kinase (Lactis specific) | 0.01 1 2 diacylglycerol lactis specific + ATP C10H12N5O13P3 → ADP C10H12N5O10P2 + H+ + 0.01 Phosphatidic acid Lactis specific | cytosol | - | - | -
CDP-Diacylglycerol synthetase (Lactis specific) | CTP C9H12N3O14P3 + H+ + 0.01 Phosphatidic acid Lactis specific ⇌ 0.01 CDPdiacylglycerol lactis specific + Diphosphate | cytosol | - | - | -
Phosphatidylglycerol synthase (lactis specific) | 0.01 CDPdiacylglycerol lactis specific + Glycerol 3-phosphate ⇌ CMP C9H12N3O8P + H+ + 0.01 Phosphatidylglycerophosphate lactis specific | cytosol | - | - | -
deoxyguanosine kinase (cmp) | ATP C10H12N5O13P3 + CMP C9H12N3O8P → ADP C10H12N5O10P2 + Cytidine + H+ | cytosol | - | - | -
Phosphatidylglycerol phosphate phosphatase (Lactis specific) | H2O + 0.01 Phosphatidylglycerophosphate lactis specific → 0.01 Phospatidylglycerol Lactis specific + Phosphate | cytosol | - | - | -
Cardiolipin Synthase (lactis specific) | 0.02 Phospatidylglycerol Lactis specific ⇌ 0.01 Cardiolipin lactis specific + Glycerol | cytosol | - | - | -
Lipoteichoic acid synthase (LPL specific) | 0.01 Diglucosyl 1 2 diacylglycerol + 0.16 Phospatidylglycerol Lactis specific → 0.16 1 2 diacylglycerol lactis specific + 0.01 Lipoteichoic acid n16 Lactis specific | cytosol | - | - | -
UDP-glucosyltransferase (monoacylglycerol) | 0.01 1 2 diacylglycerol lactis specific + UDPglucose → H+ + 0.01 Monoglucosyl 1 2 diacylglycerol + UDP C9H11N2O12P2 | cytosol | - | - | -
UDP-glucosyltransferase (diacylglycerol) | 0.01 Monoglucosyl 1 2 diacylglycerol + UDPglucose → 0.01 Diglucosyl 1 2 diacylglycerol + H+ + UDP C9H11N2O12P2 | cytosol | - | - | -
1,2-diacylglycerol 3-glucosyltransferase (Lactis specific) | 0.01 1 2 diacylglycerol lactis specific + 2 UDPglucose → 0.01 Diglucosyl 1 2 diacylglycerol + 2 H+ + 2 UDP C9H11N2O12P2 | cytosol | - | - | -
D-Alanine lipoteichoic acid ligase | 0.01 Lipoteichoic acid n16 Lactis specific + 6 D-Alanine + 6 ATP C10H12N5O13P3 → 0.01 Lipoteichoic acid n16 with 038 ala substitutions + 6 ADP C10H12N5O10P2 + 6 Phosphate | cytosol | - | - | -
Galactose lipoteichoic acid ligase | 0.01 Lipoteichoic acid n16 with 038 ala substitutions + 9.8 UDPgalactose → 0.01 Lipoteichoic acid n16 with 0 38 ala and 062 gal + 9.8 H+ + 9.8 UDP C9H11N2O12P2 | cytosol | - | - | -
Glucose lipoteichoic acid ligase | 0.01 Lipoteichoic acid n16 Lactis specific + 25 UDPglucose → 0.01 LTAglc_LLA + 25 H+ + 25 UDP C9H11N2O12P2 | cytosol | - | - | -
lysylphosphatidyl-glycerol synthetase | L-Lysine-tRNA (Lys) + 0.01 Phospatidylglycerol Lactis specific → 0.01 1 lysyl phosphatidyl glycerol lactis specific + TRNA(Lys) | cytosol | - | - | -
Fatty acid enoyl isomerase (FabM reaction, 18:1) | Trans Octadec 2 enoyl acyl carrier protein ⇌ Cis Octadec 2 enoyl acyl carrier protein | cytosol | - | - | -
cyclopropane fatty acid synthase (n18:0) | Cis Octadec 2 enoyl acyl carrier protein + S-Adenosyl-L-methionine → S-Adenosyl-L-homocysteine + Cyclopropanoyl octadecanoyl acyl carrier protein + H+ | cytosol | - | - | -
Hexanoyl-[acyl-carrier protein]:malonyl-[acyl-carrier-protein] C-acyltransferase | H+ + Hexanoyl acyl carrier protein + Malonyl acyl carrier protein → 3 Oxooctanoyl acyl carrier protein + Acyl carrier Protein + CO2 | cytosol | - | - | -
(3R)-3-Hydroxyoctanoyl-[acyl-carrier-protein]:NADP+ oxidoreductase | 3 Oxooctanoyl acyl carrier protein + H+ + NADPH → 3 Hydroxyoctanoyl acyl carrier protein + NADP+ | cytosol | - | - | -
(3R)-3-Hydroxybutanoyl-[acyl-carrier-protein] hydro-lyase | 3 Hydroxyoctanoyl acyl carrier protein → Trans Oct 2 enoyl acp + H2O | cytosol | - | - | -
Octanoyl-[acyl-carrier protein]:malonyl-CoA C-acyltransferase | Trans Oct 2 enoyl acp + H+ + NADH → NAD+ + Octanoyl acyl carrier protein | cytosol | - | - | -
Octanoyl-[acyl-carrier protein]:malonyl-[acyl-carrier-protein]   C-acyltransferase (decarboxylating) | H+ + Malonyl acyl carrier protein + Octanoyl acyl carrier protein → 3 Oxodecanoyl acyl carrier protein + Acyl carrier Protein + CO2 | cytosol | - | - | -
(3R)-3-Hydroxydecanoyl-[acyl-carrier-protein]:NADP+ oxidoreductase | 3 Oxodecanoyl acyl carrier protein + H+ + NADPH → 3R 3 Hydroxydecanoyl acyl carrier protein + NADP+ | cytosol | - | - | -
(3R)-3-Hydroxybutanoyl-[acyl-carrier-protein] hydro-lyase | 3R 3 Hydroxydecanoyl acyl carrier protein → Trans Dec 2 enoyl acyl carrier protein + H2O | cytosol | - | - | -
Decanoyl-[acyl-carrier protein]:malonyl-CoA  C-acyltransferase | Trans Dec 2 enoyl acyl carrier protein + H+ + NADH → Decanoyl acyl carrier protein + NAD+ | cytosol | - | - | -
Decanoyl-[acyl-carrier protein]:malonyl-[acyl-carrier-protein] C-acyltransferase | Decanoyl acyl carrier protein + H+ + Malonyl acyl carrier protein → 3 Oxododecanoyl acyl carrier protein + Acyl carrier Protein + CO2 | cytosol | - | - | -
3R)-3-Hydroxydodecanoyl-[acyl-carrier-protein]:NADP+ oxidoreductase | 3 Oxododecanoyl acyl carrier protein + H+ + NADPH → 3 Hydroxydodecanoyl acyl carrier protein + NADP+ | cytosol | - | - | -
(3R)-3-Hydroxybutanoyl-[acyl-carrier-protein] hydro-lyase | 3 Hydroxydodecanoyl acyl carrier protein → Trans Dodec 2 enoyl acyl carrier protein + H2O | cytosol | - | - | -
Dodecanoyl-[acyl-carrier protein]: malonyl-CoA  C-acyltransferase | Trans Dodec 2 enoyl acyl carrier protein + H+ + NADH → Dodecanoyl acyl carrier protein + NAD+ | cytosol | - | - | -
Dodecanoyl-[acyl-carrier-protein]:malonyl-[acyl-carrier-protein]  C-acyltransferase | Dodecanoyl acyl carrier protein + H+ + Malonyl acyl carrier protein → 3 Oxotetradecanoyl acyl carrier protein + Acyl carrier Protein + CO2 | cytosol | - | - | -
3R)-3-Hydroxytetradecanoyl-[acyl-carrier-protein]:NADP+ oxidoreductase | 3 Oxotetradecanoyl acyl carrier protein + H+ + NADPH → 3R 3 Hydroxytetradecanoyl acyl carrier protein + NADP+ | cytosol | - | - | -
(3R)-3-Hydroxypalmitoyl-[acyl-carrier-protein] hydro-lyase | 3R 3 Hydroxytetradecanoyl acyl carrier protein → Trans Tetradec 2 enoyl acyl carrier protein + H2O | cytosol | - | - | -
Tetradecanoyl-[acyl-carrier protein]:malonyl-CoA  C-acyltransferase | Trans Tetradec 2 enoyl acyl carrier protein + H+ + NADH → NAD+ + Tetradecanoyl acyl carrier protein | cytosol | - | - | -
Tetradecanoyl-[acyl-carrier-protein]:malonyl-[acyl-carrier-protein]  C-acyltransferase | H+ + Malonyl acyl carrier protein + Tetradecanoyl acyl carrier protein → 3 Oxohexadecanoyl acp + Acyl carrier Protein + CO2 | cytosol | - | - | -
(3R)-3-Hydroxypalmitoyl-[acyl-carrier-protein]:NADP+ oxidoreductase | 3 Oxohexadecanoyl acp + H+ + NADPH → 3R 3 Hydroxypalmitoyl acyl carrier protein + NADP+ | cytosol | - | - | -
(3R)-3-Hydroxypalmitoyl-[acyl-carrier-protein] hydro-lyase | 3R 3 Hydroxypalmitoyl acyl carrier protein → Trans Hexadec 2 enoyl acyl carrier protein + H2O | cytosol | - | - | -
Hexadecanoyl-[acyl-carrier protein]:malonyl-CoA  C-acyltransferase | Trans Hexadec 2 enoyl acyl carrier protein + H+ + NADH → Hexadecanoyl acyl carrier protein + NAD+ | cytosol | - | - | -
Fatty acid enoyl isomerase (FabM reaction) | Trans Hexadec 2 enoyl acyl carrier protein ⇌ Cis Hexadec 2 enoyl acyl carrier protein | cytosol | - | - | -
Fatty acid enoyl isomerase (FabM reaction) | Trans Tetradec 2 enoyl acyl carrier protein ⇌ Cis Tetradec 2 enoyl acyl carrier protein | cytosol | - | - | -
Butyryl-[acyl-carrier protein]:malonyl-[acyl-carrier-protein]C-acyltransferase (decarboxylating) | Butyryl acyl carrier protein + H+ + Malonyl acyl carrier protein → 3 Oxohexanoyl acyl carrier protein + Acyl carrier Protein + CO2 | cytosol | - | - | -
(3R)-3-Hydroxyhexanoyl-[acyl-carrier-protein]:NADP+ oxidoreductase | 3 Oxohexanoyl acyl carrier protein + H+ + NADPH → 3 Hydroxyhexanoyl acp + NADP+ | cytosol | - | - | -
(3R)-3-Hydroxybutanoyl-[acyl-carrier-protein] hydro-lyase | 3 Hydroxyhexanoyl acp → Trans Hex 2 enoyl acp + H2O | cytosol | - | - | -
Hexanoyl-[acyl-carrier protein]:malonyl-CoA C-acyltransferase | Trans Hex 2 enoyl acp + H+ + NADH → Hexanoyl acyl carrier protein + NAD+ | cytosol | - | - | -
beta-ketoacyl-ACP synthase III | Acetyl-CoA + H+ + Malonyl acyl carrier protein → Acetoacetyl acyl carrier protein + CO2 + CoA | cytosol | - | - | -
(3R)-3-Hydroxybutanoyl-[acyl-carrier protein]:NADP+ oxidoreductase | Acetoacetyl acyl carrier protein + H+ + NADPH → 3R 3 Hydroxybutanoyl acyl carrier protein + NADP+ | cytosol | - | - | -
(3R)-3-Hydroxybutanoyl-[acyl-carrier-protein] hydro-lyase | 3R 3 Hydroxybutanoyl acyl carrier protein → But 2 enoyl acyl carrier protein + H2O | cytosol | - | - | -
Butyryl-[acyl-carrier protein]:malonyl-CoA C-acyltransferase | But 2 enoyl acyl carrier protein + H+ + NADH → Butyryl acyl carrier protein + NAD+ | cytosol | - | - | -
fructose-1-phosphate kinase | ATP C10H12N5O13P3 + D-Fructose 1-phosphate → ADP C10H12N5O10P2 + D-Fructose 1,6-bisphosphate + H+ | cytosol | - | - | -
NADH oxidase (H2O forming) | 2 H+ + 2 NADH + O2 → 2 H2O + 2 NAD+ | cytosol | - | - | -
4-methylthio 2 oxobutyrate decarboxylase | 4-Methylthio-2-oxobutanoate → CO2 + methal | cytosol | - | - | -
2-methylbutanol dehydrogenase | 2mbal + H+ + NADH ⇌ 2mbol + NAD+ | cytosol | - | - | -
transaldolase | Glyceraldehyde 3-phosphate + Sedoheptulose 7-phosphate ⇌ D-Erythrose 4-phosphate + D-Fructose 6-phosphate | cytosol | - | - | -
3-deoxy-D-arabino-heptulosonate 7-phosphate synthetase | D-Erythrose 4-phosphate + H2O + Phosphoenolpyruvate → 2-Dehydro-3-deoxy-D-arabino-heptonate 7-phosphate + Phosphate | cytosol | - | - | -
DNA synthesis, LLA specific | 1.37 ATP C10H12N5O13P3 + 0.32 DATP C10H12N5O12P3 + 0.18 DCTP C9H12N3O13P3 + 0.18 DGTP C10H12N5O13P3 + 0.32 DTTP C10H13N2O14P3 + 1.37 H2O → 0.01 DNA composition lactis specific + 1.37 ADP C10H12N5O10P2 + 1.37 H+ + 1.37 Phosphate + Diphosphate | cytosol | - | - | -
Methionyl-tRNA formyltransferase | 10-Formyltetrahydrofolate + L-Methionyl-tRNA (Met) + H2O → N Formyl L methionine C6H10NO3S + 5,6,7,8-Tetrahydrofolate | cytosol | - | - | -
mevalonate kinase | ATP C10H12N5O13P3 + mev_R → R 5 Phosphomevalonate C6H10O7P + ADP C10H12N5O10P2 + H+ | cytosol | - | - | -
L-lactate oxidase | L-Lactate + O2 → Hydrogen peroxide + Pyruvate | cytosol | - | - | -
thiamine-phosphate kinase | ATP C10H12N5O13P3 + Thiamin monophosphate ⇌ ADP C10H12N5O10P2 + Thiamine diphosphate | cytosol | - | - | -
N-acetylmannosamine 6-phoshpate epimerase | N-Acetyl-D-mannosamine 6-phosphate → N-Acetyl-D-glucosamine 6-phosphate | cytosol | - | - | -
anthranilate synthase | Chorismate + L-Glutamine → Anthranilate + L-Glutamate + H+ + Pyruvate | cytosol | - | - | -
sucrose 6-phosphate hydrolase | H2O + Sucrose 6-phosphate → Phosphate + Sucrose C12H22O11 | cytosol | - | - | -
alpha-glucoside glucohydrolase | H2O + Sucrose C12H22O11 → D-Fructose + D-Glucose | cytosol | - | - | -
fructokinase | ATP C10H12N5O13P3 + D-Fructose → ADP C10H12N5O10P2 + D-Fructose 6-phosphate + H+ | cytosol | - | - | -
maltose phosphorylase | Maltose C12H22O11 + Phosphate ⇌ Beta D Glucose 1 phosphate C6H11O9P + D-Glucose | cytosol | - | - | -
nicotinate-nucleotide adenylyltransferase | ATP C10H12N5O13P3 + H+ + Nicotinate D-ribonucleotide → Deamino-NAD+ + Diphosphate | cytosol | - | - | -
deoxyguanosine kinase (damp) | ATP C10H12N5O13P3 + DAMP C10H12N5O6P → ADP C10H12N5O10P2 + dadn + H+ | cytosol | - | - | -
deoxyguanosine kinase (imp) | ATP C10H12N5O13P3 + IMP C10H11N4O8P → ADP C10H12N5O10P2 + Inosine + H+ | cytosol | - | - | -
deoxyguanosine kinase (gmp) | ATP C10H12N5O13P3 + GMP C10H12N5O8P → ADP C10H12N5O10P2 + Guanosine + H+ | cytosol | - | - | -
deoxyguanosine kinase (xmp) | ATP C10H12N5O13P3 + Xanthosine 5'-phosphate → ADP C10H12N5O10P2 + Xanthosine + H+ | cytosol | - | - | -
deoxyguanosine kinase (dgsn) | ATP C10H12N5O13P3 + Deoxyguanosine → ADP C10H12N5O10P2 + DGMP C10H12N5O7P + H+ | cytosol | - | - | -
3-methylbutanal dehydrogenase (acid forming) | 3 methylbutanal + H2O + NAD+ ⇌ 3mba + 2 H+ + NADH | cytosol | - | - | -
6-phospho-beta-glucosidase | 6-Phospho-beta-D-glucosyl-(1,4)-D-glucose + H2O → D-Glucose 6-phosphate + D-Glucose | cytosol | - | - | -
glutathione peroxidase | 2 Reduced glutathione + Hydrogen peroxide → Oxidized glutathione + 2 H2O | cytosol | - | - | -
acetyl-CoA C-acetyltransferase | 2 Acetyl-CoA → Acetoacetyl-CoA + CoA | cytosol | - | - | -
Acetyl-CoA:L-homoserine O-acetyltransferase | Acetyl-CoA + L-Homoserine ⇌ O Acetyl L homoserine C6H11NO4 + CoA | cytosol | - | - | -
CTP synthase (NH3) | ATP C10H12N5O13P3 + Ammonium + UTP C9H11N2O15P3 → ADP C10H12N5O10P2 + CTP C9H12N3O14P3 + 2 H+ + Phosphate | cytosol | - | - | -
RNA synthesis, lactis specific | 0.66 ATP C10H12N5O13P3 + 0.2 CTP C9H12N3O14P3 + 0.32 GTP C10H12N5O14P3 + 0.4 H2O + 0.22 UTP C9H11N2O15P3 → 0.01 RNA biosynthesis lactis + 0.4 ADP C10H12N5O10P2 + 0.4 H+ + 0.4 Phosphate + Diphosphate | cytosol | - | - | -
pyrroline-5-carboxylate reductase | 1-Pyrroline-5-carboxylate + 2 H+ + NADPH ⇌ NADP+ + L-Proline | cytosol | - | - | -
deoxyguanosine kinase (amp) | ATP C10H12N5O13P3 + AMP C10H12N5O7P → ADP C10H12N5O10P2 + Adenosine + H+ | cytosol | - | - | -
indolelactate dehydrogenase | 2 H+ + Indolepyruvate C11H8NO3 + NADH ⇌ indlac + NAD+ | cytosol | - | - | -
malic enzyme (NAD) | L-Malate + NAD+ → CO2 + NADH + Pyruvate | cytosol | - | - | -
Carbamate kinase | ATP C10H12N5O13P3 + CO2 + Ammonium → ADP C10H12N5O10P2 + Carbamoyl phosphate + 2 H+ | cytosol | - | - | -
Non-phosphorylating glyceraldehyde-3-phosphate dehydrogenase (NADP) | Glyceraldehyde 3-phosphate + NADP+ + H2O → 3-Phospho-D-glycerate + NADPH + 2 H+ | cytosol | - | - | -
nh4 Dissociation extracellular | Ammonium ⇌ H+ + Ammonia | extracellular space | - | - | -
2-methylpropanal dehydrogenase (acid forming) | 2mpal + H2O + NAD+ ⇌ 2 methylpropanoic acid + 2 H+ + NADH | cytosol | - | - | -
acid phosphatase / phosphotransferase (FMN) | FMN C17H19N4O9P + H2O → Riboflavin C17H20N4O6 + Phosphate | cytosol | - | - | -
dihydoorotic acid dehydrogenase (o2) | dhor_S + O2 ⇌ Hydrogen peroxide + Orotate C5H3N2O4 | cytosol | - | - | -
acylphosphatase | Acetyl phosphate + H2O → Acetate + H+ + Phosphate | cytosol | - | - | -
nh4 Dissociation | Ammonium ⇌ H+ + Ammonia | cytosol | - | - | -
deoxyguanosine kinase (dtmp) | ATP C10H12N5O13P3 + DTMP C10H13N2O8P → ADP C10H12N5O10P2 + Thymidine C10H14N2O5 + H+ | cytosol | - | - | -
thymidine kinase (GTP:Thymidine) | GTP C10H12N5O14P3 + Thymidine C10H14N2O5 → DTMP C10H13N2O8P + GDP C10H12N5O11P2 + H+ | cytosol | - | - | -